Drug metabolism - cytochrome P450 in an organism or community that the file does not name
Subsystem of 1496.3077.PATRIC.KEGGprot.bhi (csbl/cdifficile_diet_interactions), a genome-scale metabolic model of an organism or community that the file does not name. It holds 3 reactions and 1 gene.
The model file names no subsystems; reactions are grouped by the subsystem or pathway that their identifiers have in BiGG, VMH, KEGG or MetaCyc, so a group may be only a fragment of its pathway.
Gene identifiers with a prefix, such as toc:Toce_0214, appear to be sequence matches in KEGG and can belong to other species.

reaction | equation | compartment | EC | gene rule | PMID
rxn11834_c: 2-phenyl-1,3-propanediol monocarbamate:NAD+ oxidoreductase | 2-Phenyl-1,3-propanediol monocarbamate + NAD <-> 3-Carbamoyl-2-phenylpropionaldehyde + NADH + H+ | cytosol | 1.1.1.1 | toc:Toce_0214 | -
rxn11838_c: 4-hydroxy-5-phenyltetrahydro-1,3-oxazin-2-one:NAD+ oxidoreductase | 4-Hydroxy-5-phenyltetrahydro-1,3-oxazin-2-one + NAD -> 5-Phenyl-1,3-oxazinane-2,4-dione + NADH + H+ | cytosol | 1.1.1.1 | toc:Toce_0214 | -
rxn11809_c: alcophosphamide:NAD+ oxidoreductase | Aldophosphamide + NADH + H+ <-> Alcophosphamide + NAD | cytosol | 1.1.1.1 | toc:Toce_0214 | -